Lactobacillus plantarum subsp. plantarum strain wikim18 (Tjmoutinho/Lactobacillus): Fructose and mannose metabolism
Organism: Lactiplantibacillus plantarum subsp. plantarum
7 reactions and 7 genes.
The model file names no subsystems; reactions are grouped by the subsystem or pathway that their identifiers have in BiGG, VMH, KEGG or MetaCyc, so a group may be only a fragment of its pathway.

- NAD + Sorbitol 6-phosphate ⇌ NADH + H+ + D-fructose-6-phosphate in the cytosol. D-sorbitol-6-phosphate:NAD 2-oxidoreductase (EC 1.1.1.140), encoded by 337330_._6_._peg_._1953 or 337330_._6_._peg_._1953.
- ATP + L-Fucose ⇌ ADP + H+ + L-Fucose 1-phosphate in the cytosol. ATP:6-deoxy-L-galactose 1-phosphotransferase (EC 2.7.1.52), encoded by 337330_._6_._peg_._1700.
- ATP + D-Fructose ⇌ ADP + H+ + D-fructose-1-phosphate in the cytosol. ATP:D-fructose 1-phosphotransferase (EC 2.7.1.3), encoded by 337330_._6_._peg_._142.
- ATP + D-fructose-1-phosphate ⇌ ADP + H+ + D-fructose-1,6-bisphosphate in the cytosol. ATP:D-fructose-1-phosphate 6-phosphotransferase (EC 2.7.1.56), encoded by 337330_._6_._peg_._1700 or 337330_._6_._peg_._231.
- D-fructose-1-phosphate ⇌ Glycerone-phosphate + D-Glyceraldehyde in the cytosol. D-Fructose 1-phosphate D-glyceraldehyde-3-phosphate-lyase (EC 4.1.2.13), encoded by 337330_._6_._peg_._2653.
- L-Rhamnulose 1-phosphate ⇌ Glycerone-phosphate + L-Lactaldehyde in the cytosol. L-Rhamnulose-1-phosphate lactaldehyde-lyase (EC 4.1.2.19), encoded by 337330_._6_._peg_._733.
- ATP + D-Glyceraldehyde ⇌ ADP + H+ + Glyceraldehyde3-phosphate in the cytosol. ATP:D-glyceraldehyde 3-phosphotransferase (EC 2.7.1.28), encoded by 337330_._6_._peg_._645.